A KEGG organism pathway
Organism: Campylobacter concisus ATCC 33237 (Prokaryotes > Bacteria > Campylobacterota > Campylobacter)
Derived from the reference map by orthology, which does not show that the pathway is active here.

Reactions
  2-Hydroxymuconate <=> gamma-Oxalocrotonate (R03966, EC 5.3.2.6). Catalysed by 4-oxalocrotonate tautomerase: CCON33237_0276, CCON33237_1074.
  2-Hydroxy-5-methyl-cis,cis-muconate <=> 2-Oxo-5-methyl-cis-muconate (R05389, EC 5.3.2.6). Catalysed by 4-oxalocrotonate tautomerase: CCON33237_0276, CCON33237_1074.
  2-Carboxy-2,5-dihydro-5-oxofuran-2-acetate => 2-Oxo-2,3-dihydrofuran-5-acetate. 2-Carboxy-2,5-dihydro-5-oxofuran-2-acetate <=> 2-Oxo-2,3-dihydrofuran-5-acetate + CO2 (R03470, EC 4.1.1.44). Catalysed by 4-carboxymuconolactone decarboxylase: CCON33237_0099.
  Phenol => 4-Hydroxybenzoate. 4-Hydroxybenzoate <=> Phenol + CO2 (R01238, EC 4.1.1.61). Catalysed by flavin prenyltransferase: ubiX (CCON33237_0918).

The pathway described above: Degradation of aromatic compounds - Campylobacter concisus ATCC 33237
KEGG pathway ccoc01220
Class: Pathway map
